One subsystem of AGORA2 Escherichia coli P0304816 7, a genome-scale metabolic model of Escherichia coli P0304816 7, version 2.01: 33 reactions and 43 genes.

- Water + Salicin 6-phosphate -> 2-(Hydroxymethyl)phenol + D-Glucose 6-phosphate in the cytosol. 6-phospho-beta-glucosidase (EC 3.2.1.86), encoded by ECP03048167_RS20755 or ECP03048167_RS16115 or ECP03048167_RS19535. MetaNetX MNXR68225.
- D-Glucose 6-phosphate <-> beta-D-glucose 6-phosphate in the cytosol. alpha-D-Glucose 6-phosphate ketol-isomerase (EC 5.3.1.9), encoded by ECP03048167_RS22430. MetaNetX MNXR69084.
- beta-D-glucose 6-phosphate <-> D-Fructose 6-phosphate in the cytosol. beta-D-Glucose 6-phosphate ketol-isomerase (EC 5.3.1.9), encoded by ECP03048167_RS22430. MetaNetX MNXR82946.
- ATP + D-Fructose 6-phosphate -> ADP + D-Fructose 1,6-bisphosphate + proton in the cytosol. Phosphofructokinase (EC 2.7.1.11), encoded by 1116183.3.1832_23.peg or 1116183.3.4292_22.peg. MetaNetX MNXR102507.
- D-Fructose 1,6-bisphosphate <-> Dihydroxyacetone phosphate + Glyceraldehyde 3-phosphate in the cytosol. Fructose-Bisphosphate Aldolase (EC 4.1.2.13), encoded by 1116183.3.2212_4.peg or 1116183.3.3191_5.peg. Rhea 14732; KEGG R01068; MetaNetX MNXR99459.
- Dihydroxyacetone phosphate <-> Glyceraldehyde 3-phosphate in the cytosol. Triose-Phosphate Isomerase (EC 5.3.1.1), encoded by 1116183.3.4295_45.peg. KEGG R01015; MetaNetX MNXR104918.
- Glyceraldehyde 3-phosphate + Nicotinamide adenine dinucleotide + hydrogenphosphate <-> 3-Phospho-D-glyceroyl phosphate + proton + Nicotinamide adenine dinucleotide - reduced in the cytosol. Glyceraldehyde-3-Phosphate Dehydrogenase (EC 1.2.1.12, 1.2.1.59), encoded by 1116183.3.1493_11.peg. Rhea 10303; KEGG R01061; MetaNetX MNXR100040.
- 3-Phospho-D-glyceroyl phosphate + Water -> 3-Phospho-D-glycerate + proton + hydrogenphosphate in the cytosol. Acylphosphatase (EC 3.6.1.7), encoded by ECP03048167_RS04590. KEGG R01515; MetaNetX MNXR95410.
- 3-Phospho-D-glycerate + ATP <-> 3-Phospho-D-glyceroyl phosphate + ADP in the cytosol. Phosphoglycerate Kinase (EC 2.7.2.3), encoded by 1116183.3.3192_30.peg. Rhea 14804; KEGG R01512; MetaNetX MNXR102538.
- D-Glycerate 2-phosphate <-> 3-Phospho-D-glycerate in the cytosol. Phosphoglycerate Mutase (EC 5.4.2.1, 5.4.2.11, 5.4.2.12), encoded by 1116183.3.2533_33.peg or 1116183.3.4872_33.peg. Rhea 15904; KEGG R01518; MetaNetX MNXR102547.
- D-Fructose 1,6-bisphosphate + Water -> D-Fructose 6-phosphate + hydrogenphosphate in the cytosol. Fructose-Bisphosphatase (EC 3.1.3.11), encoded by 1116183.3.3201_10.peg or 1116183.3.4301_10.peg or 1116183.3.4638_8.peg. MetaNetX MNXR99465.
- D-Glucose 6-phosphate <-> D-Fructose 6-phosphate in the cytosol. Glucose-6-Phosphate Isomerase (EC 5.3.1.9), encoded by 1116183.3.4412_27.peg. MetaNetX MNXR102535.
- beta D-Glucose 1-phosphate <-> beta-D-glucose 6-phosphate in the cytosol. phosphoglucomutase (EC 5.4.2.2), encoded by ECP03048167_RS07135. MetaNetX MNXR6562.
- D-Glucose 1-phosphate <-> D-Glucose 6-phosphate in the cytosol. Phosphoglucomutase (EC 5.4.2.2, 5.4.2.5, 5.4.2.8), encoded by ECP03048167_RS03360. KEGG R08639; MetaNetX MNXR102548.
- Water + Salicin 6-phosphate -> 2-(Hydroxymethyl)phenol + beta-D-glucose 6-phosphate in the cytosol. Salicin 6 phosphate glucohydrolase (EC 3.2.1.86), encoded by ECP03048167_RS14700 or (ECP03048167_RS19535 or ECP03048167_RS16115 or ECP03048167_RS20755). MetaNetX MNXR54928.
- Arbutin 6-phosphate + Water -> D-Glucose 6-phosphate + Hydroquinone in the cytosol. Arbutin 6-phosphate glucohydrolase (EC 3.2.1.86), encoded by ECP03048167_RS16115 or ECP03048167_RS20755 or ECP03048167_RS19535. MetaNetX MNXR80352.
- Arbutin 6-phosphate + Water -> beta-D-glucose 6-phosphate + Hydroquinone in the cytosol. Arbutin 6-phosphate glucohydrolase (EC 3.2.1.86), encoded by ECP03048167_RS14700 or (ECP03048167_RS20755 or ECP03048167_RS16115 or ECP03048167_RS19535). MetaNetX MNXR79708.
- Acetate + ATP + Coenzyme A -> Acetyl-CoA + AMP + Diphosphate in the cytosol. Acetyl Coenzyme A Synthetase (EC 6.2.1.1), encoded by ECP03048167_RS22685 or ECP03048167_RS22670. Rhea 23179; KEGG R00235; MetaNetX MNXR95413.
- S-Acetyldihydrolipoamide + Coenzyme A <-> Acetyl-CoA + dihydrolipoamide in the cytosol. pyruvate dehydrogenase (dihydrolipoamide) reversible (EC 2.3.1.12), encoded by ECP03048167_RS00395. MetaNetX MNXR55828.
- dihydrolipoamide + Nicotinamide adenine dinucleotide -> proton + lipoamide + Nicotinamide adenine dinucleotide - reduced in the cytosol. pyruvate dehydrogenase (dihydrolipoamide dehydrogenase) (EC 1.8.1.4), encoded by ECP03048167_RS00400 or ECP03048167_RS00400 or (ECP03048167_RS01415 or ECP03048167_RS01425). MetaNetX MNXR55548.
- Ethanol + Nicotinamide adenine dinucleotide <-> Acetaldehyde + proton + Nicotinamide adenine dinucleotide - reduced in the cytosol. alcohol dehydrogenase (ethanol) (EC 1.1.1.1, 1.1.1.71), encoded by ECP03048167_RS20045 or ECP03048167_RS01600 or ECP03048167_RS06605 or ECP03048167_RS28705 or ECP03048167_RS07920. Rhea 25293; KEGG R00754; MetaNetX MNXR95725.
- 6-Phospho-beta-D-glucosyl-(1,4)-D-glucose + Water -> D-Glucose 6-phosphate + D-glucose in the cytosol. 6-phospho-beta-glucosidase (EC 3.2.1.86), encoded by ECP03048167_RS19535 or ECP03048167_RS16115 or ECP03048167_RS20755. MetaNetX MNXR93692.
- beta D-glucose <-> D-glucose in the cytosol. aldose 1-epimerase (glucose), reversible (EC 5.1.3.3), encoded by ECP03048167_RS12900. MetaNetX MNXR93728.
- ATP + D-glucose -> ADP + D-Glucose 6-phosphate + proton in the cytosol. Hexokinase (D-Glucose:ATP) (EC 2.7.1.1, 2.7.1.2), encoded by ECP03048167_RS12770. Rhea 17828; KEGG R00299; MetaNetX MNXR100612.
- D-Glycerate 2-phosphate <-> Water + Phosphoenolpyruvate in the cytosol. Enolase (EC 4.2.1.11), encoded by 1116183.3.2959_3.peg. Rhea 10167; KEGG R00658; MetaNetX MNXR97932.
- ADP + proton + Phosphoenolpyruvate -> ATP + Pyruvate in the cytosol. Pyruvate Kinase (EC 2.7.1.40), encoded by 1116183.3.1782_36.peg or 1116183.3.1978_36.peg. Rhea 18160; KEGG R00200; MetaNetX MNXR103371.
- L-lactate + Nicotinamide adenine dinucleotide <-> proton + Nicotinamide adenine dinucleotide - reduced + Pyruvate in the cytosol. L-Lactate Dehydrogenase (EC 1.1.1.27), encoded by ECP03048167_RS20155. Rhea 23447; KEGG R00703; MetaNetX MNXR101040.
- ATP + Water + Pyruvate -> AMP + 2 proton + Phosphoenolpyruvate + hydrogenphosphate in the cytosol. phosphoenolpyruvate synthase (EC 2.7.9.2), encoded by ECP03048167_RS09200. MetaNetX MNXR4414.
- ATP + D-Fructose 1-phosphate -> ADP + D-Fructose 1,6-bisphosphate + proton in the cytosol. fructose-1-phosphate kinase (EC 2.7.1.56), encoded by unknown gene and ECP03048167_RS11760. MetaNetX MNXR2301.
- D-Glucose 1-phosphate + Water -> D-glucose + hydrogenphosphate in the cytosol. Glucose-1-phosphatase, irreversible, encoded by ECP03048167_RS05120.
- ATP + D-Glucose 1-phosphate + proton -> ADP alpha-D-glucoside(2-) + Diphosphate in the cytosol. glucose-1-phosphate adenylyltransferase (EC 2.7.7.27), encoded by ECP03048167_RS18875 and unknown gene. MetaNetX MNXR33815.
- ATP + beta D-glucose -> ADP + beta-D-glucose 6-phosphate + proton in the cytosol. ATPD-glucose 6-phosphotransferase (EC 2.7.1.1), encoded by ECP03048167_RS12770. MetaNetX MNXR5673.
- ATP + D-Tagatose 6-phosphate -> ADP + proton + D-Tagatose 1,6-biphosphate in the cytosol. Phosphofructokinase (EC 2.7.1.11), encoded by (ECP03048167_RS11760 and unknown gene) or ECP03048167_RS21815. MetaNetX MNXR4173.

Subsystem: Glycolysis/gluconeogenesis